One subsystem of scfa_id (SysBioChalmers/nomenclature-toolbox), a genome-scale metabolic model of an organism or community that the file does not name: 23 reactions and 3 genes.
The model file names no subsystems; reactions are grouped by the subsystem or pathway that their identifiers have in BiGG, VMH, KEGG or MetaCyc, so a group may be only a fragment of its pathway.

reaction | equation | compartment | EC | gene rule | PMID
Fe(II):oxygen oxidoreductase | 4 H+ + O2 + 4 Fe2+ <=> 2 H2O + 4 fe3 | cytosol | 1.16.3.1 | kb|g.84.peg.595 | -
adenosylcobyric acid synthase (glutamine-hydrolysing) | 4 ATP + 4 H2O + 4 L-Glutamine + Adenosyl cobyrinate diamide <=> 4 H+ + 4 ADP + 4 Phosphate + 4 L-Glutamate + Adenosylcobyric acid | cytosol | 6.3.5.10 | kb|g.84.peg.1882 | -
L-Glutamate:tRNA(Glu) ligase (AMP-forming) | H+ + ATP + L-Glutamate + tRNA-Glu => PPi + AMP + L-Glutamyl-tRNA-Glu | cytosol | 6.1.1.17, 6.1.1.24 | kb|g.84.peg.1475 | -
L-glutamate-semialdehyde: NADP+ | H+ + NADPH + L-Glutamyl-tRNA-Glu => NADP + tRNA-Glu + L-Glutamate1-semialdehyde | cytosol | 1.2.1.70 | unknown gene | -
(S)-4-Amino-5-oxopentanoate 4,5-aminomutase | L-Glutamate1-semialdehyde => 5-Aminolevulinate | cytosol | 5.4.3.8 | unknown gene | -
5-Aminolevulinate hydro-lyase(adding 5-aminolevulinate and | 2 5-Aminolevulinate => H+ + 2 H2O + Porphobilinogen | cytosol | 4.2.1.24 | unknown gene | -
Porphobilinogen ammonia-lyase (polymerizing) | H2O + 4 Porphobilinogen => 4 NH3 + Hydroxymethylbilane | cytosol | 2.5.1.61, 4.3.1.8 | unknown gene | -
Hydroxymethylbilane hydro-lyase(cyclizing) | Hydroxymethylbilane => H2O + UroporphyrinogenIII | cytosol | 4.2.1.75 | unknown gene | -
Uroporphyrinogen-III carboxy-lyase | 4 H+ + UroporphyrinogenIII => 4 CO2 + CoproporphyrinogenIII | cytosol | 4.1.1.37 | unknown gene | -
Coproporphyrinogen:oxygen oxidoreductase(decarboxylating) | 2 H+ + O2 + CoproporphyrinogenIII => 2 CO2 + 2 H2O + ProtoporphyrinogenIX | cytosol | 1.3.3.3 | unknown gene | -
Protoporphyrinogen-IX:oxygen oxidoreductase | 3 O2 + 2 ProtoporphyrinogenIX => 6 H2O + 2 Protoporphyrin | cytosol | 1.3.3.4 | unknown gene | -
Protoporphyrin ferro-lyase | Fe2+ + Protoporphyrin => 2 H+ + Heme | cytosol | 4.99.1.1 | unknown gene | -
S-Adenosyl-L-methionine:uroporphyrin-III C-methyltransferase | 2 S-Adenosyl-L-methionine + UroporphyrinogenIII => 2 H+ + 2 S-Adenosyl-homocysteine + Precorrin 2 | cytosol | 2.1.1.107 | unknown gene | -
S-Adenosyl-L-methionine:uroporphyrin-III C-methyltransferase | NAD + Precorrin 2 => H+ + NADH + Sirohydrochlorin | cytosol | 1.3.1.76 | unknown gene | -
S-Adenosyl-L-methionine:uroporphyrin-III C-methyltransferase | Fe2+ + Sirohydrochlorin => 2 H+ + Siroheme | cytosol | 4.99.1.4 | unknown gene | -
ATP:cobinamide Cobeta-adenosyltransferase | ATP + Cobinamide => Triphosphate + Adenosyl cobinamide | cytosol | 2.5.1.17 | unknown gene | -
Adenosyl cobinamide kinase | ATP + Adenosyl cobinamide => H+ + ADP + Adenosyl cobinamide phosphate | cytosol | 2.7.1.156 | unknown gene | -
Adenosyl cobinamide phosphate guanyltransferase | H+ + GTP + Adenosyl cobinamide phosphate => PPi + Adenosylcobinamide-GDP | cytosol | 2.7.7.62 | unknown gene | -
Adenosylcobalamin 5'-phosphate synthase | Adenosylcobinamide-GDP + alpha-Ribazole => GMP + Calomide | cytosol | 2.7.8.26 | unknown gene | -
Nicotinate-nucleotide:dimethylbenzimidazole | Nicotinate ribonucleotide + Dimethylbenzimidazole => H+ + Niacin + alpha-Ribazole 5'-phosphate | cytosol | 2.4.2.21 | unknown gene | -
alpha-ribazole 5-phosphate phosphatase | H2O + alpha-Ribazole 5'-phosphate => H+ + Phosphate + alpha-Ribazole | cytosol | 3.1.3.73 | unknown gene | -
rxn04160 | ADP + Phosphate + Chlorophyllide => ATP + Protochlorophyllide | cytosol | 1.18.-.-, 1.3.7.7 | unknown gene | -
Chlorophyllide-a:NADP+ 7,8-oxidoreductase | 2 H+ + NADPH + Protochlorophyllide => NADP + Chlorophyllide | cytosol | 1.3.1.33 | unknown gene | -

Genes: kb|g.84.peg.595, kb|g.84.peg.1475, kb|g.84.peg.1882

Subsystem: Porphyrin and chlorophyll metabolism